One subsystem of 699037.5.PATRIC.KEGGprot.bhi (csbl/cdifficile_diet_interactions), a genome-scale metabolic model of an organism or community that the file does not name: 8 reactions and 27 genes.
The model file names no subsystems; reactions are grouped by the subsystem or pathway that their identifiers have in BiGG, VMH, KEGG or MetaCyc, so a group may be only a fragment of its pathway.
Identifiers like siw:GH266_22410 are KEGG genes, often of other species, which seem to stand in for this genome's matching genes.

reaction | equation | compartment | EC | gene rule | PMID
ATP:selenate adenylyltransferase | Selenate + ATP <=> PPi + Adenylylselenate | cytosol | 2.7.7.4 | siw:GH266_22410 or ebi:EbC_35320 or dvn:HQ394_03370 or age:AA314_06455 or azz:DEW08_13305 or rpd:RPD_1153 or cace:CACET_c13400 | -
Selenocystathionine L-homocysteine-lyase (deaminating) | Selenocystathionine + H2O <=> Selenohomocysteine + NH3 + Pyruvate | cytosol | 4.4.1.8 | cdc:CD196_1806 or cdf:CD630_26960 or fmo:C4N19_07470 or cdf:CD630_34410 or cdf:CD630_24840 or fpe:Ferpe_0257 or cdf:CD630_27330 | -
5-methyltetrahydropteroyltri-L-glutamate:L-selenohomocysteine Se-methyltransferase | 5-Methyltetrahydropteroyltri-L-glutamate + Selenohomocysteine <=> Tetrahydropteroyltri-L-glutamate + Selenomethionine | cytosol | 2.1.1.13, 2.1.1.14 | cdf:CD630_35960 or eel:EUBELI_01383 | -
Selenomethionine methanethiol-lyase (deaminating) | Selenomethionine + H2O <=> Methaneselenol + NH3 + 2-Oxobutyrate | cytosol | 4.4.1.1, 4.4.1.11 | cdf:CD630_35770 or cbi:CLJ_B0032 | -
methaneselenol:NADP+ oxidoreductase | Methylselenic acid + 2 NADPH + 3 H+ <=> 2 H2O + 2 NADP + Methaneselenol | cytosol | 1.8.1.9 | mcht:MCHIJ_41150 or cdf:CD630_21170 or cdf:CD630_23560 or mkr:MKOR_10210 or chy:CHY_0560 or pdc:CDIF630_01876 | -
Hydrogen selenide:NADP+ oxidoreductase | Selenite + 3 NADPH + 4 H+ <=> Selenide + 3 H2O + 3 NADP | cytosol | 1.8.1.-, 1.8.1.9 | mcht:MCHIJ_41150 or cdf:CD630_21170 or cdf:CD630_23560 or mkr:MKOR_10210 or chy:CHY_0560 or pdc:CDIF630_01876 | -
Selenide,Water Dikinase | H2O + ATP + Selenide <=> Phosphate + AMP + H+ + Selenophosphate | cytosol | 2.7.9.3 | cdf:CD630_24960 | -
Selenocysteine synthase | Selenophosphate + L-Seryl-tRNA(Sec) <=> L-Selenocysteinyl-tRNA(Sec) + Phosphate + 2 H+ | cytosol | 2.9.1.1 | yfr:AW19_2793 or cdf:CD630_24950 | -

Subsystem: Selenocompound metabolism